Anthocyanin biosynthesis in Lactiplantibacillus plantarum subsp. plantarum NC8
Subsystem of Lactobacillus plantarum subsp. plantarum NC8 (Tjmoutinho/Lactobacillus), a genome-scale metabolic model of Lactiplantibacillus plantarum subsp. plantarum NC8. It holds 6 reactions and 1 gene.
The model file names no subsystems; reactions are grouped by the subsystem or pathway that their identifiers have in BiGG, VMH, KEGG or MetaCyc, so a group may be only a fragment of its pathway.

1. hydroxycinnamoyl-CoA:anthocyanidin 3,5-diglucoside 5-O-glucoside-6'''-O-hydroxycinnamoyltransferase, EC 2.3.1.153
   4-Coumaroyl-CoA + Pelargonin <=> CoA + Pelargonidin 3-O-beta-D-glucoside 5-O-(6-coumaroyl-beta-D-glucoside)  (cytosol)
   Genes: 1036177_._3_._peg_._1019

2. hydroxycinnamoyl-CoA:anthocyanidin 3,5-diglucoside 5-O-glucoside-6'''-O-hydroxycinnamoyltransferase, EC 2.3.1.153
   Caffeoyl-CoA + Cyanin <=> CoA + Cyanidin 3-glucoside 5-caffeoylglucoside  (cytosol)
   Genes: 1036177_._3_._peg_._1019

3. hydroxycinnamoyl-CoA:anthocyanidin 3,5-diglucoside 5-O-glucoside-6'''-O-hydroxycinnamoyltransferase, EC 2.3.1.153
   Caffeoyl-CoA + Delphin <=> CoA + Delphinidin 3-glucoside 5-caffoyl-glucoside  (cytosol)
   Genes: 1036177_._3_._peg_._1019

4. hydroxycinnamoyl-CoA:anthocyanidin 3,5-diglucoside 5-O-glucoside-6'''-O-hydroxycinnamoyltransferase, EC 2.3.1.153
   4-Coumaroyl-CoA + Delphin <=> CoA + Delphinidin 3-O-beta-D-glucoside 5-O-(6-coumaroyl-beta-D-glucoside)  (cytosol)
   Genes: 1036177_._3_._peg_._1019

5. hydroxycinnamoyl-CoA:anthocyanidin 3,5-diglucoside 5-O-glucoside-6'''-O-hydroxycinnamoyltransferase, EC 2.3.1.153
   Caffeoyl-CoA + Pelargonin <=> CoA + Pelargonidin 3-glucoside 5-caffeoylglucoside  (cytosol)
   Genes: 1036177_._3_._peg_._1019

6. hydroxycinnamoyl-CoA:anthocyanidin 3,5-diglucoside 5-O-glucoside-6'''-O-hydroxycinnamoyltransferase, EC 2.3.1.153
   4-Coumaroyl-CoA + Cyanin <=> CoA + Cyanidin 3-O-beta-D-glucoside 5-O-(6-coumaroyl-beta-D-glucoside)  (cytosol)
   Genes: 1036177_._3_._peg_._1019